Anaplerotic Reactions in an organism or community that the file does not name
Subsystem of bin_41 (hariszaf/microbetag), a genome-scale metabolic model of an organism or community that the file does not name. It holds 7 reactions and 8 genes.
The model file names no subsystems; reactions are grouped by the subsystem or pathway that their identifiers have in BiGG, VMH, KEGG or MetaCyc, so a group may be only a fragment of its pathway.

1. Isocitrate lyase (ICL), EC 4.1.3.1
   Isocitrate -> Glyoxylate + Succinate  (cytosol)
   Genes: bin_41_peg_3438
   Rhea 13245, 13246; KEGG R00479; MetaNetX MNXR100789

2. Malate synthase (MALS), EC 2.3.3.9
   Acetyl-CoA + Glyoxylate + H2O -> CoA + H+ + L-Malate  (cytosol)
   Genes: bin_41_peg_539
   Rhea 18181, 18182; KEGG R00472; MetaNetX MNXR101347

3. Malic enzyme (NADP) (ME2), EC 1.1.1.40
   L-Malate + NADP+ -> CO2 + NADPH + Pyruvate  (cytosol)
   Genes: bin_41_peg_495
   Rhea 18253, 18254; KEGG R00216; MetaNetX MNXR101443

4. Inorganic diphosphatase (PPA), EC 3.6.1.1
   H2O + Diphosphate -> H+ + 2 Phosphate  (cytosol)
   Genes: bin_41_peg_1526 or bin_41_peg_6149
   Rhea 24576, 24577; KEGG R00004; MetaNetX MNXR100808

5. Inorganic triphosphatase (PPA2), EC 3.6.1.25
   H2O + Inorganic triphosphate -> H+ + Phosphate + Diphosphate  (cytosol)
   Genes: bin_41_peg_6149
   Rhea 14157, 14158; KEGG R00138; MetaNetX MNXR103069

6. Phosphoenolpyruvate carboxylase (PPC), EC 4.1.1.31
   CO2 + H2O + Phosphoenolpyruvate -> H+ + Oxaloacetate + Phosphate  (cytosol)
   Genes: bin_41_peg_3874
   Rhea 23072, 23073; KEGG R00345; MetaNetX MNXR103096

7. Phosphoenolpyruvate carboxykinase (PPCK), EC 4.1.1.49
   ATP + Oxaloacetate -> ADP + CO2 + Phosphoenolpyruvate  (cytosol)
   Genes: bin_41_peg_4149 or bin_41_peg_4319
   Rhea 18617, 18618; KEGG R00341; MetaNetX MNXR103099

Genes: bin_41_peg_3438, bin_41_peg_539, bin_41_peg_495, bin_41_peg_1526, bin_41_peg_6149, bin_41_peg_3874, bin_41_peg_4149, bin_41_peg_4319